One subsystem of AGORA2 Bacillus mycoides CER057, a genome-scale metabolic model of Bacillus mycoides CER057, version 2.01: 6 reactions and 4 genes.

1. Myo-Inositol 1-Phosphatase, EC 3.1.3.25
   H2O + 1D-myo-inositol 1-phosphate(2-) -> myo-inositol + phosphate  (cytosol)
   Genes: IEW_RS18675

2. inositol 2 dehydrogenase, EC 1.1.1.18
   myo-inositol + NAD+ -> 2-Inosose + H+ + NADH  (cytosol)
   Genes: IEW_RS11095

3. Myo-Inositol 3-Phosphatase, EC 3.1.3.25
   H2O + 1D-myo-inositol 3-phosphate(2-) -> myo-inositol + phosphate  (cytosol)
   Genes: IEW_RS18675

4. Myo-Inositol 4-Phosphatase, EC 3.1.3.25
   H2O + 1D-myo-inositol 4-phosphate(2-) -> myo-inositol + phosphate  (cytosol)
   Genes: IEW_RS18675

5. myo-Inositol-hexakisphosphate 6-phosphohydrolase
   H2O + myo-inositol hexakisphosphate(12-) <-> myo-inositol 1,3,4,5,6-pentakisphosphate(10-) + phosphate  (cytosol)
   Genes: IEW_RS05565

6. ATP:1-phosphatidyl-1D-myo-inositol-4-phosphate 5-phosphotransferase
   ATP + 1-phosphatidyl-1D-myo-inositol 4-phosphate(3-) <-> ADP + H+ + phosphatidylinositol 4,5-bisphosphate  (cytosol)
   Genes: WP_002129082.1

Subsystem: Inositol phosphate metabolism